Cofactor and Prosthetic Group Biosynthesis, Queuosine biosynthesis in Pseudomonas putida KT2440
Subsystem of m9-EX_glc_e7.44-osmotic_stress_60minContext_Model (extrevaro/e-merlin), a genome-scale metabolic model of Pseudomonas putida KT2440. It holds 6 reactions and 2 genes.
The model file names no subsystems; reactions are grouped by the subsystem or pathway that their identifiers have in BiGG, VMH, KEGG or MetaCyc, so a group may be only a fragment of its pathway.

reaction | equation | compartment | EC | gene rule | PMID
TRNA guanosine34 transglycosylase  trnahis | 7-aminomethyl-7-deazaguanine + TRNA(His) => Guanine + L Histidyl tRNA His preQ1 modified | cytosol | - | PP_0833 | -
S adenosylmethioninetRNA ribosyltransferase isomerase  trnahis | S-Adenosyl-L-methionine + L Histidyl tRNA His preQ1 modified => Adenine + 2 H+ + L-Methionine + L Histidyl tRNA His epoxyqueuosine34 | cytosol | - | PP_0832 | -
TRNA guanosine34 transglycosylase  trnatyr | 7-aminomethyl-7-deazaguanine + TRNA(Tyr) => Guanine + TRNA Tyr preQ1 modified | cytosol | - | PP_0833 | -
S adenosylmethioninetRNA ribosyltransferase isomerase  trnatyr | S-Adenosyl-L-methionine + TRNA Tyr preQ1 modified => Adenine + 2 H+ + L-Methionine + Trnatyr epoxyqueuosine34 | cytosol | - | PP_0832 | -
TRNA guanosine34 transglycosylase  trnaasp | 7-aminomethyl-7-deazaguanine + TRNA(Asp) => Guanine + TRNA Asp preQ1 modified | cytosol | - | PP_0833 | -
S adenosylmethioninetRNA ribosyltransferase isomerase  trnaasp | S-Adenosyl-L-methionine + TRNA Asp preQ1 modified => Adenine + 2 H+ + L-Methionine + Trnaasp epoxyqueuosine34 | cytosol | - | PP_0832 | -